One subsystem of EMBL GEMs Arcanobacterium haemolyticum DSM 20595, a genome-scale metabolic model of Arcanobacterium haemolyticum DSM 20595: 4 reactions and 5 genes.
The model file names no subsystems; reactions are grouped by the subsystem or pathway that their identifiers have in BiGG, VMH, KEGG or MetaCyc, so a group may be only a fragment of its pathway.

reaction | equation | compartment | EC | gene rule | PMID
Hydroxyacylglutathione hydrolase | H2O + (R)-S-Lactoylglutathione → Reduced glutathione + H+ + D-Lactate | cytosol | 3.1.2.6 | WP_013170551.1 | -
Lacaldehyde reductase (R-propane-1,2-diol forming) | H+ + D-Lactaldehyde + Nicotinamide adenine dinucleotide - reduced ⇌ (R)-Propane-1,2-diol + Nicotinamide adenine dinucleotide | cytosol | 1.1.1.77 | - | -
Methylglyoxal synthase | Dihydroxyacetone phosphate → Methylglyoxal + Phosphate | cytosol | 4.2.3.3 | WP_013170919.1 (can also be spontaneous) | -
Aldose reductase (methylglyoxal) | H+ + Methylglyoxal + Nicotinamide adenine dinucleotide phosphate - reduced → Acetol + Nicotinamide adenine dinucleotide phosphate | cytosol | 1.1.1.- | WP_013169734.1 or WP_013170955.1 or WP_081440768.1 | -

Genes: WP_013169734.1, WP_013170955.1, WP_081440768.1, WP_013170551.1, WP_013170919.1

Subsystem: Methylglyoxal Metabolism